Oxidative Phosphorylation in Alcaligenes faecalis ZD02
Subsystem of EMBL GEMs Alcaligenes faecalis ZD02, a genome-scale metabolic model of Alcaligenes faecalis ZD02. It holds 25 reactions and 26 genes.
The model file names no subsystems; reactions are grouped by the subsystem or pathway that their identifiers have in BiGG, VMH, KEGG or MetaCyc, so a group may be only a fragment of its pathway.

1. Cytochrome oxidase bd (ubiquinol-8: 2 protons) (CYTBD)
   2 H+ [cytosol] + 0.5 O2 [cytosol] + Ubiquinol-8 [cytosol] → H2O [cytosol] + Ubiquinone-8 [cytosol] + 2 H+ [extracellular space]
   Genes: cydB [WP_042486698_1] and UZ73_RS13170 [WP_042486701_1]

2. Cytochrome oxidase bd (ubiquinol-8: 2 protons) (periplasm) (CYTBDpp)
   2 H+ [cytosol] + 0.5 O2 [cytosol] + Ubiquinol-8 [cytosol] → H2O [cytosol] + Ubiquinone-8 [cytosol] + 2 H+ [periplasm]
   Genes: cydB [WP_042486698_1] and UZ73_RS13170 [WP_042486701_1]

3. Formate dehydrogenase (quinone-8: 2 protons) (FDH2), EC 1.2.2.1
   Formate [cytosol] + 3 H+ [cytosol] + Ubiquinone-8 [cytosol] → CO2 [cytosol] + Ubiquinol-8 [cytosol] + 2 H+ [extracellular space]
   Genes: fdxH [WP_045930299_1] and UZ73_RS04130 [WP_045930300_1] and WP_081045407.1

4. Formate dehydrogenase (quinone-8) (periplasm) (FDH4pp)
   2 H+ [cytosol] + Ubiquinone-8 [cytosol] + Formate [periplasm] → Ubiquinol-8 [cytosol] + CO2 [periplasm] + H+ [periplasm]
   Genes: (WP_021447212.1 and fdxH [WP_045930299_1] and UZ73_RS04130 [WP_045930300_1]) or (fdxH [WP_045930299_1] and UZ73_RS04130 [WP_045930300_1] and WP_080723780.1) or (fdxH [WP_045930299_1] and UZ73_RS04130 [WP_045930300_1] and WP_081045407.1)

5. Formate dehydrogenase (quinone-8) (periplasm) (FDH4pp_1), EC 1.2.2.1
   2 H+ [cytosol] + Ubiquinone-8 [cytosol] + Formate [periplasm] → CO2 [cytosol] + Ubiquinol-8 [cytosol] + H+ [periplasm]
   Genes: (fdxH [WP_042485921_1] and UZ73_RS04130 [WP_045930300_1] and WP_080723780.1) or (fdxH [WP_045930299_1] and UZ73_RS04130 [WP_045930300_1] and WP_081045407.1)

6. Glucose dehydrogenase (ubiquinone-8 as acceptor) (periplasm) (GLCDpp)
   Ubiquinone-8 [cytosol] + D-Glucose [periplasm] + H2O [periplasm] → Ubiquinol-8 [cytosol] + D-Gluconate [periplasm] + H+ [periplasm]
   Genes: WP_045931341.1

7. D-lactate dehydrogenase (LDH_D2)
   D-Lactate + Ubiquinone-8 → Pyruvate + Ubiquinol-8  (cytosol)
   Genes: dld [WP_045930766_1]

8. L-Lactate dehydrogenase (ubiquinone) (L_LACD2), EC 1.1.2.3
   L-Lactate + Ubiquinone-8 → Pyruvate + Ubiquinol-8  (cytosol)
   Genes: lldD [WP_045930767_1]

9. NADH dehydrogenase (ubiquinone-8 ) (NADH5)
   H+ + NADH + Ubiquinone-8 → NAD+ + Ubiquinol-8  (cytosol)
   Genes: UZ73_RS00345 [WP_042480749_1] or UZ73_RS15970 [WP_045931682_1]

10. NADPH Quinone Reductase (Ubiquinone-8) (NADPHQR2)
   H+ + NADPH + Ubiquinone-8 → NADP+ + Ubiquinol-8  (cytosol)
   Genes: UZ73_RS02900 [WP_045930189_1]

11. NAD transhydrogenase (NADTRHD), EC 1.6.1.3
   NAD+ + NADPH → NADH + NADP+  (cytosol)
   Genes: UZ73_RS05700 [WP_042484046_1] and WP_045931195.1

12. QRr
   H+ + NADPH + Ubiquinone → NADP+ + Ubiquinol  (cytosol)
   Genes: UZ73_RS03655 [WP_045930253_1]

13. Succinate dehydrogenase (irreversible) (SUCDi)
   Ubiquinone-8 + Succinate → Fumarate + Ubiquinol-8  (cytosol)
   Genes: UZ73_RS05415 [WP_003802530_1] and sdhD [WP_003802535_1] and sdhC [WP_009457694_1] and sdhA [WP_022983547_1]

14. NAD(P) transhydrogenase (THD2), EC 1.6.1.1
   NADH [cytosol] + NADP+ [cytosol] + 2 H+ [extracellular space] → 2 H+ [cytosol] + NAD+ [cytosol] + NADPH [cytosol]
   Genes: UZ73_RS05700 [WP_042484046_1] and WP_045931195.1

15. NAD(P) transhydrogenase (periplasm) (THD2pp), EC 1.6.1.1
   NADH [cytosol] + NADP+ [cytosol] + 2 H+ [periplasm] → 2 H+ [cytosol] + NAD+ [cytosol] + NADPH [cytosol]
   Genes: UZ73_RS05700 [WP_042484046_1] and WP_045931195.1

16. Thioredoxin reductase (NADPH) (TRDR), EC 1.8.1.9
   H+ + NADPH + Oxidized thioredoxin → NADP+ + Reduced thioredoxin  (cytosol)
   Genes: trxA [WP_042482146_1] or WP_045929651.1 or UZ73_RS02550 [WP_045930152_1] or trxB [WP_045930262_1] or ahpF [WP_045931229_1] or (trxA [WP_042481598_1] and trxB [WP_045930262_1]) or (trxA [WP_042482146_1] and trxB [WP_045930262_1])

17. Cytochrome oxidase bd (menaquinol-8: 2 protons) (periplasm) (CYTBD2pp)
   2 H+ [cytosol] + Menaquinol 8 [cytosol] + 0.5 O2 [cytosol] → H2O [cytosol] + Menaquinone 8 [cytosol] + 2 H+ [periplasm]
   Genes: cydB [WP_042486698_1] and UZ73_RS13170 [WP_042486701_1]

18. Formate Dehydrogenase (menaquinone-8: 2 protons) (FDH3), EC 1.2.2.1
   Formate [cytosol] + 3 H+ [cytosol] + Menaquinone 8 [cytosol] → CO2 [cytosol] + Menaquinol 8 [cytosol] + 2 H+ [extracellular space]
   Genes: fdxH [WP_045930299_1] and UZ73_RS04130 [WP_045930300_1] and WP_081045407.1

19. Formate Dehydrogenase (menaquinone-8) (periplasm) (FDH5pp)
   2 H+ [cytosol] + Menaquinone 8 [cytosol] + Formate [periplasm] → Menaquinol 8 [cytosol] + CO2 [periplasm] + H+ [periplasm]
   Genes: (WP_021447212.1 and fdxH [WP_045930299_1] and UZ73_RS04130 [WP_045930300_1]) or (fdxH [WP_045930299_1] and UZ73_RS04130 [WP_045930300_1] and WP_080723780.1) or (fdxH [WP_045930299_1] and UZ73_RS04130 [WP_045930300_1] and WP_081045407.1)

20. Formate Dehydrogenase (menaquinone-8) (periplasm) (FDH5pp_1), EC 1.2.2.1
   2 H+ [cytosol] + Menaquinone 8 [cytosol] + Formate [periplasm] → CO2 [cytosol] + Menaquinol 8 [cytosol] + H+ [periplasm]
   Genes: (fdxH [WP_042485921_1] and UZ73_RS04130 [WP_045930300_1] and WP_080723780.1) or (fdxH [WP_045930299_1] and UZ73_RS04130 [WP_045930300_1] and WP_081045407.1)

21. L-Lactate dehydrogenase (menaquinone) (L_LACD3), EC 1.1.2.3
   L-Lactate + Menaquinone 8 → Menaquinol 8 + Pyruvate  (cytosol)
   Genes: lldD [WP_045930767_1]

22. NADH dehydrogenase (menaquinone-8 & 0 protons) (NADH10)
   H+ + Menaquinone 8 + NADH → Menaquinol 8 + NAD+  (cytosol)
   Genes: wrbA [WP_009457766_1] or UZ73_RS00345 [WP_042480749_1]

23. NADPH Quinone Reductase (Menaquinone-8) (NADPHQR3)
   H+ + Menaquinone 8 + NADPH → Menaquinol 8 + NADP+  (cytosol)
   Genes: wrbA [WP_009457766_1]

24. NADH dehydrogenase (demethylmenaquinone-8 & 0 protons) (NADH9)
   2-Demethylmenaquinone 8 + H+ + NADH → 2-Demethylmenaquinol 8 + NAD+  (cytosol)
   Genes: UZ73_RS00345 [WP_042480749_1]

25. Trimethylamine N-oxide reductase (demethylmenaquinol 8) (TMAOR2e)
   2-Demethylmenaquinol 8 [cytosol] + H+ [extracellular space] + Trimethylamine N-oxide [extracellular space] → 2-Demethylmenaquinone 8 [cytosol] + H2O [extracellular space] + Trimethylamine [extracellular space]